467094.0 (lanl/friendlyNets): Pantothenate and CoA biosynthesis
Organism: Ilumatobacter coccineus
10 reactions and 7 genes.
The model file names no subsystems; reactions are grouped by the subsystem or pathway that their identifiers have in BiGG, VMH, KEGG or MetaCyc, so a group may be only a fragment of its pathway.

- apo-ACP + CoA ⇌ Adenosine 3-5-bisphosphate + ACP in the cytosol. CoA:apo-[acyl-carrier-protein] pantetheinephosphotransferase (EC 2.7.8.-, 2.7.8.7), encoded by PIE31977.1.
- PAN + ATP → ADP + H+ + 4-phosphopantothenate in the cytosol. ATP:pantothenate 4'-phosphotransferase (EC 2.7.1.33), encoded by PIE34403.1.
- CTP + L-Cysteine + 4-phosphopantothenate → (R)-4'-Phosphopantothenoyl-L-cysteine + PPi + CMP + 2 H+ in the cytosol. (R)-4'-Phosphopantothenate:L-cysteine ligase (EC 6.3.2.5), encoded by PIE33960.1.
- H+ + (R)-4'-Phosphopantothenoyl-L-cysteine → CO2 + Phosphopantetheine in the cytosol. N-[(R)-4'-Phosphopantothenoyl]-L-cysteine carboxy-lyase (EC 4.1.1.36), encoded by PIE33960.1.
- Phosphopantetheine + ATP → PPi + Dephospho-CoA in the cytosol. ATP:pantetheine-4'-phosphate adenylyltransferase (EC 2.7.7.3), encoded by PIE32785.1.
- Dephospho-CoA + ATP → ADP + CoA + H+ in the cytosol. ATP:dephospho-CoA 3'-phosphotransferase (EC 2.7.1.24), encoded by PIE31938.1.
- ATP + L-Cysteine + 4-phosphopantothenate → PPi + AMP + 2 H+ + (R)-4'-Phosphopantothenoyl-L-cysteine in the cytosol. (R)-4'-Phosphopantothenate:L-cysteine ligase (EC 6.3.2.5, 6.3.2.51), encoded by PIE33960.1.
- H2O + 3-Methyl-2-oxobutanoate + 5-10-Methylenetetrahydrofolate ⇌ 2-Dehydropantoate + Tetrahydrofolate in the cytosol. 5,10-Methylenetetrahydrofolate:3-methyl-2-oxobutanoate hydroxymethyltransferase (EC 2.1.2.11), encoded by PIE31922.1.
- Pantetheine + ATP → ADP + H+ + Phosphopantetheine in the cytosol. ATP:pantothenate 4'-phosphotransferase (EC 2.7.1.33, 2.7.1.34), encoded by PIE34403.1.
- ALCTT + NADPH + H+ ⇌ NADP + 2,3-Dihydroxy-isovalerate in the cytosol. 2,3-Dihydroxy-3-methylbutanoate:NADP+ oxidoreductase (isomerizing) (EC 1.1.1.86), encoded by PIE34454.1.

Genes: PIE33960.1, PIE31938.1, PIE32785.1, PIE31977.1, PIE34403.1, PIE31922.1, PIE34454.1